GCF_002814255.1 (pascalaldo/bigg_models_data): ATP-driven transport
Organism: an organism or community that the file does not name
12 reactions and 20 genes.
The model file names no subsystems; reactions are grouped by the subsystem or pathway that their identifiers have in BiGG, VMH, KEGG or MetaCyc, so a group may be only a fragment of its pathway.

1. L-arginine transport via ABC system, EC 3.6.3.21
   L-Arginine [extracellular space] + ATP [cytosol] + H2O [cytosol] → ADP [cytosol] + L-Arginine [cytosol] + H+ [cytosol] + Phosphate [cytosol]
   Genes: CLOINNGCF_002814255_06425 or CLOINNGCF_002814255_11455 or CLOINNGCF_002814255_11460 or (CLOINNGCF_002814255_05640 and CLOINNGCF_002814255_05645 and CLOINNGCF_002814255_05650)

2. L-asparagine transport via ABC system
   L-Asparagine [extracellular space] + ATP [cytosol] + H2O [cytosol] → ADP [cytosol] + L-Asparagine [cytosol] + H+ [cytosol] + Phosphate [cytosol]
   Genes: CLOINNGCF_002814255_06425 or CLOINNGCF_002814255_11455 or CLOINNGCF_002814255_11460

3. Glycine transport via ABC system
   ATP [cytosol] + Glycine [extracellular space] + H2O [cytosol] → ADP [cytosol] + Glycine [cytosol] + H+ [cytosol] + Phosphate [cytosol]
   Genes: CLOINNGCF_002814255_06425 or CLOINNGCF_002814255_11455 or CLOINNGCF_002814255_11460

4. L-lysine transport via ABC system, EC 3.6.3.21
   ATP [cytosol] + H2O [cytosol] + L-Lysine [extracellular space] → ADP [cytosol] + H+ [cytosol] + L-Lysine [cytosol] + Phosphate [cytosol]
   Genes: CLOINNGCF_002814255_06425 or CLOINNGCF_002814255_11455 or CLOINNGCF_002814255_11460

5. NAabc
   ATP [cytosol] + H2O [cytosol] + Sodium [extracellular space] → ADP [cytosol] + H+ [cytosol] + Sodium [cytosol] + Phosphate [cytosol]
   Genes: CLOINNGCF_002814255_04735 or CLOINNGCF_002814255_05865

6. NO3abc
   ATP [cytosol] + H2O [cytosol] + Nitrate [extracellular space] → ADP [cytosol] + H+ [cytosol] + Nitrate [cytosol] + Phosphate [cytosol]
   Genes: CLOINNGCF_002814255_05495 or CLOINNGCF_002814255_06605 or (CLOINNGCF_002814255_18190 and CLOINNGCF_002814255_18195 and CLOINNGCF_002814255_18200)

7. PHEabc
   ATP [cytosol] + H2O [cytosol] + L-Phenylalanine [extracellular space] → ADP [cytosol] + H+ [cytosol] + L-Phenylalanine [cytosol] + Phosphate [cytosol]
   Genes: CLOINNGCF_002814255_06425 or CLOINNGCF_002814255_11455 or CLOINNGCF_002814255_11460

8. PPATabc
   ATP [cytosol] + H2O [cytosol] + Phosphonate [extracellular space] → ADP [cytosol] + H+ [cytosol] + Phosphate [cytosol] + Phosphonate [cytosol]
   Genes: CLOINNGCF_002814255_07695 or CLOINNGCF_002814255_07710

9. L-serine transport via ABC system
   ATP [cytosol] + H2O [cytosol] + L-Serine [extracellular space] → ADP [cytosol] + H+ [cytosol] + Phosphate [cytosol] + L-Serine [cytosol]
   Genes: CLOINNGCF_002814255_06425 or CLOINNGCF_002814255_11455 or CLOINNGCF_002814255_11460

10. L-threonine transport via ABC system
   ATP [cytosol] + H2O [cytosol] + L-Threonine [extracellular space] → ADP [cytosol] + H+ [cytosol] + Phosphate [cytosol] + L-Threonine [cytosol]
   Genes: CLOINNGCF_002814255_06425 or CLOINNGCF_002814255_11455 or CLOINNGCF_002814255_11460 or (CLOINNGCF_002814255_17820 and CLOINNGCF_002814255_17825 and CLOINNGCF_002814255_17830 and CLOINNGCF_002814255_17835 and CLOINNGCF_002814255_17840)

11. TRPabc
   ATP [cytosol] + H2O [cytosol] + L-Tryptophan [extracellular space] → ADP [cytosol] + H+ [cytosol] + Phosphate [cytosol] + L-Tryptophan [cytosol]
   Genes: CLOINNGCF_002814255_06425 or CLOINNGCF_002814255_11455 or CLOINNGCF_002814255_11460

12. TYRabc
   ATP [cytosol] + H2O [cytosol] + L-Tyrosine [extracellular space] → ADP [cytosol] + H+ [cytosol] + Phosphate [cytosol] + L-Tyrosine [cytosol]
   Genes: CLOINNGCF_002814255_06425 or CLOINNGCF_002814255_11455 or CLOINNGCF_002814255_11460

Genes: CLOINNGCF_002814255_06425, CLOINNGCF_002814255_11455, CLOINNGCF_002814255_11460, CLOINNGCF_002814255_05640, CLOINNGCF_002814255_05645, CLOINNGCF_002814255_05650, CLOINNGCF_002814255_04735, CLOINNGCF_002814255_05865, CLOINNGCF_002814255_05495, CLOINNGCF_002814255_06605, CLOINNGCF_002814255_18190, CLOINNGCF_002814255_18195, CLOINNGCF_002814255_18200, CLOINNGCF_002814255_07695, CLOINNGCF_002814255_07710, CLOINNGCF_002814255_17820, CLOINNGCF_002814255_17825, CLOINNGCF_002814255_17830, CLOINNGCF_002814255_17835, CLOINNGCF_002814255_17840